Pathway: C5-Branched dibasic acid metabolism - Acinetobacter sp. TTH0-4
KEGG pathway att00660
Organism: Acinetobacter sp. TTH0-4 (Prokaryotes > Bacteria > other Gammaproteobacteria > Acinetobacter)
Projected from a reference pathway through KEGG orthologs, so not all of it need apply to this organism.
Only part of this genome's gene assignments is listed here.
Class: Metabolism > Carbohydrate metabolism

## Isoleucine biosynthesis, pyruvate => 2-oxobutanoate (module M00535, partly present)
Step 1: Pyruvate => (R)-2-Methylmalate. Reaction R07399.
Step 2: (R)-2-Methylmalate <=> 2-Methylmaleate. (R)-2-Methylmalate <=> 2-Methylmaleate + H2O (R03896, EC 4.2.1.35). Catalysed by 3-isopropylmalate/(R)-2-methylmalate dehydratase large subunit: AMQ28_06090; 3-isopropylmalate/(R)-2-methylmalate dehydratase small subunit: AMQ28_06085.
Step 3: 2-Methylmaleate <=> D-erythro-3-Methylmalate. 2-Methylmaleate + H2O <=> D-erythro-3-Methylmalate (R03898, EC 4.2.1.35). Catalysed by 3-isopropylmalate/(R)-2-methylmalate dehydratase large subunit: AMQ28_06090; 3-isopropylmalate/(R)-2-methylmalate dehydratase small subunit: AMQ28_06085.
Step 4: D-erythro-3-Methylmalate <=> 2-Oxobutanoate. 2-Oxobutanoate + CO2 + NADH + H+ <=> D-erythro-3-Methylmalate + NAD+ (R00994, EC 1.1.1.85). Catalysed by 3-isopropylmalate dehydrogenase: AMQ28_06075.

## Further reactions
  Pyruvate => (S)-2-Acetolactate. (S)-2-Acetolactate + CO2 <=> 2 Pyruvate (R00226, EC 2.2.1.6). Catalysed by acetolactate synthase I/II/III large subunit: AMQ28_05835; acetolactate synthase I/III small subunit: AMQ28_05830.
  Itaconate <=> Itaconyl-CoA. ATP + Itaconate + CoA <=> ADP + Orthophosphate + Itaconyl-CoA (R02404, EC 6.2.1.5). Catalysed by succinyl-CoA synthetase alpha subunit: AMQ28_12270; succinyl-CoA synthetase beta subunit: sucC (AMQ28_12265).
